One subsystem of azospira_genomic (mishakula-group/community_sampling), a genome-scale metabolic model of an organism or community that the file does not name: 19 reactions and 5 genes.
The model file names no subsystems; reactions are grouped by the subsystem or pathway that their identifiers have in BiGG, VMH, KEGG or MetaCyc, so a group may be only a fragment of its pathway.

1. diphosphate:D-fructose-6-phosphate 1-phosphotransferase, EC 2.7.1.90
   PPi0 [oryzae_c] + D-fructose-6-phosphate0 [oryzae_c] + 0.01 oryzae_rxn00551_oryzae_c0_oryzae_c upper bound [fraction_reaction] => Phosphate0 [oryzae_c] + H+0 [oryzae_c] + D-fructose-1,6-bisphosphate0 [oryzae_c]
   Genes: oryzae_NC_016616_1_3502534_3501269
   KEGG R00764; MetaNetX MNXR106672

2. D-fructose-1,6-bisphosphate D-glyceraldehyde-3-phosphate-lyase (glycerone-phosphate-forming), EC 4.1.2.13, 4.1.2.7
   D-fructose-1,6-bisphosphate0 [oryzae_c] + 0.01 oryzae_FBA_oryzae_c upper bound [fraction_reaction] <=> Glycerone-phosphate0 [oryzae_c] + Glyceraldehyde3-phosphate0 [oryzae_c] + 0.01 oryzae_FBA_oryzae_c lower bound [fraction_reaction]
   Genes: NC_016616_1_48110_47052 [oryzae_NC_016616_1_48110_47052]
   KEGG R01068; MetaNetX MNXR99459

3. Sedoheptulose 1,7-bisphosphate D-glyceraldehyde-3-phosphate-lyase, EC 4.1.2.13, 4.1.2.7
   Sedoheptulose 1,7-bisphosphate0 [oryzae_c] + 0.01 oryzae_FBA3_oryzae_c upper bound [fraction_reaction] <=> Glycerone-phosphate0 [oryzae_c] + D-Erythrose4-phosphate0 [oryzae_c] + 0.01 oryzae_FBA3_oryzae_c lower bound [fraction_reaction]
   Genes: NC_016616_1_48110_47052 [oryzae_NC_016616_1_48110_47052]
   KEGG R01829; MetaNetX MNXR99461

4. D-Fructose 1-phosphate D-glyceraldehyde-3-phosphate-lyase, EC 4.1.2.13, 4.1.2.7
   D-fructose-1-phosphate0 [oryzae_c] + 0.01 oryzae_FBA2_oryzae_c upper bound [fraction_reaction] <=> Glycerone-phosphate0 [oryzae_c] + D-Glyceraldehyde0 [oryzae_c] + 0.01 oryzae_FBA2_oryzae_c lower bound [fraction_reaction]
   Genes: NC_016616_1_48110_47052 [oryzae_NC_016616_1_48110_47052]
   KEGG R02568; MetaNetX MNXR99460

5. beta-D-fructose-1,6-bisphosphate D-glyceraldehyde-3-phosphate-lyase (glycerone-phosphate-forming), EC 4.1.2.13, 4.1.2.7
   beta-D-Fructose 1,6-bisphosphate0 [oryzae_c] + 0.01 oryzae_rxn15116_oryzae_c0_oryzae_c upper bound [fraction_reaction] <=> Glycerone-phosphate0 [oryzae_c] + Glyceraldehyde3-phosphate0 [oryzae_c] + 0.01 oryzae_rxn15116_oryzae_c0_oryzae_c lower bound [fraction_reaction]
   Genes: NC_016616_1_48110_47052 [oryzae_NC_016616_1_48110_47052]

6. D-Fructose 6-phosphate:D-glyceraldehyde-3-phosphate glycolaldehyde transferase, EC 2.2.1.1
   D-fructose-6-phosphate0 [oryzae_c] + Glyceraldehyde3-phosphate0 [oryzae_c] + 0.01 oryzae_rxn00785_oryzae_c0_oryzae_c upper bound [fraction_reaction] <=> D-Xylulose5-phosphate0 [oryzae_c] + D-Erythrose4-phosphate0 [oryzae_c] + 0.01 oryzae_rxn00785_oryzae_c0_oryzae_c lower bound [fraction_reaction]
   Genes: oryzae_NC_016616_1_1630498_1628540
   KEGG R01067; MetaNetX MNXR106812

7. beta-D-Fructose 6-phosphate:D-glyceraldehyde-3-phosphate glycolaldehyde transferase, EC 2.2.1.1
   Glyceraldehyde3-phosphate0 [oryzae_c] + beta-D-Fructose 6-phosphate0 [oryzae_c] + 0.01 oryzae_rxn15271_oryzae_c0_oryzae_c upper bound [fraction_reaction] <=> D-Xylulose5-phosphate0 [oryzae_c] + D-Erythrose4-phosphate0 [oryzae_c] + 0.01 oryzae_rxn15271_oryzae_c0_oryzae_c lower bound [fraction_reaction]
   Genes: oryzae_NC_016616_1_1630498_1628540

8. D-Ribulose-5-phosphate 3-epimerase, EC 5.1.3.1
   D-Ribulose5-phosphate0 [oryzae_c] + 0.01 oryzae_RPE_oryzae_c upper bound [fraction_reaction] <=> D-Xylulose5-phosphate0 [oryzae_c] + 0.01 oryzae_RPE_oryzae_c lower bound [fraction_reaction]
   Genes: oryzae_NC_016616_1_220543_219851
   KEGG R01529; MetaNetX MNXR104083

9. Sedoheptulose-7-phosphate:D-glyceraldehyde-3-phosphate glycolaldehyde transferase, EC 2.2.1.1
   Glyceraldehyde3-phosphate0 [oryzae_c] + Sedoheptulose7-phosphate0 [oryzae_c] + 0.01 oryzae_rxn01200_oryzae_c0_oryzae_c upper bound [fraction_reaction] <=> ribose-5-phosphate0 [oryzae_c] + D-Xylulose5-phosphate0 [oryzae_c] + 0.01 oryzae_rxn01200_oryzae_c0_oryzae_c lower bound [fraction_reaction]
   Genes: oryzae_NC_016616_1_1630498_1628540
   MetaNetX MNXR107105

10. D-ribose-5-phosphate aldose-ketose-isomerase, EC 5.3.1.6
   ribose-5-phosphate0 [oryzae_c] + 0.01 oryzae_rxn00777_oryzae_c0_oryzae_c upper bound [fraction_reaction] <=> D-Ribulose5-phosphate0 [oryzae_c] + 0.01 oryzae_rxn00777_oryzae_c0_oryzae_c lower bound [fraction_reaction]
   Genes: oryzae_NC_016616_1_1646902_1646237
   MetaNetX MNXR106809

11. D-ribose-5-phosphate aldose-ketose-isomerase, EC 5.3.1.6
   alpha-D-Ribose 5-phosphate0 [oryzae_c] + 0.01 oryzae_rxn15114_oryzae_c0_oryzae_c upper bound [fraction_reaction] <=> D-Ribulose5-phosphate0 [oryzae_c] + 0.01 oryzae_rxn15114_oryzae_c0_oryzae_c lower bound [fraction_reaction]
   Genes: oryzae_NC_016616_1_1646902_1646237

12. sedoheptulose-7-phosphate:D-glyceraldehyde-3-phosphate glycolaldehydetransferase, EC 2.2.1.1
   ribose-5-phosphate0 [oryzae_c] + Aminofructose 6-phosphate0 [oryzae_c] + 0.01 oryzae_rxn04443_oryzae_c0_oryzae_c upper bound [fraction_reaction] <=> Sedoheptulose7-phosphate0 [oryzae_c] + Iminoerythrose 4-phosphate0 [oryzae_c] + 0.01 oryzae_rxn04443_oryzae_c0_oryzae_c lower bound [fraction_reaction]
   Genes: oryzae_NC_016616_1_1630498_1628540
   MetaNetX MNXR110376

13. sedoheptulose-7-phosphate:D-glyceraldehyde-3-phosphate glycolaldehydetransferase, EC 2.2.1.1
   Aminofructose 6-phosphate0 [oryzae_c] + alpha-D-Ribose 5-phosphate0 [oryzae_c] + 0.01 oryzae_rxn15630_oryzae_c0_oryzae_c upper bound [fraction_reaction] <=> Sedoheptulose7-phosphate0 [oryzae_c] + Iminoerythrose 4-phosphate0 [oryzae_c] + 0.01 oryzae_rxn15630_oryzae_c0_oryzae_c lower bound [fraction_reaction]
   Genes: oryzae_NC_016616_1_1630498_1628540

14. D-Sedoheptulose-7-phosphate:thiamin diphosphate glycolaldehydetransferase, EC 2.2.1.1
   TPP0 [oryzae_c] + Sedoheptulose7-phosphate0 [oryzae_c] + 0.01 oryzae_rxn04678_oryzae_c0_oryzae_c upper bound [fraction_reaction] <=> ribose-5-phosphate0 [oryzae_c] + 2-(1,2-Dihydroxyethyl)-TPP0 [oryzae_c] + 0.01 oryzae_rxn04678_oryzae_c0_oryzae_c lower bound [fraction_reaction]
   Genes: oryzae_NC_016616_1_1630498_1628540
   MetaNetX MNXR110600

15. D-xylulose-5-phosphate:thiamin diphosphate glycolaldehydetransferase, EC 2.2.1.1
   TPP0 [oryzae_c] + D-Xylulose5-phosphate0 [oryzae_c] + 0.01 oryzae_rxn04676_oryzae_c0_oryzae_c upper bound [fraction_reaction] <=> Glyceraldehyde3-phosphate0 [oryzae_c] + 2-(1,2-Dihydroxyethyl)-TPP0 [oryzae_c] + 0.01 oryzae_rxn04676_oryzae_c0_oryzae_c lower bound [fraction_reaction]
   Genes: oryzae_NC_016616_1_1630498_1628540
   KEGG R06861; MetaNetX MNXR110598

16. D-Sedoheptulose-7-phosphate:thiamin diphosphate glycolaldehydetransferase, EC 2.2.1.1
   TPP0 [oryzae_c] + Sedoheptulose7-phosphate0 [oryzae_c] + 0.01 oryzae_rxn15640_oryzae_c0_oryzae_c upper bound [fraction_reaction] <=> 2-(1,2-Dihydroxyethyl)-TPP0 [oryzae_c] + alpha-D-Ribose 5-phosphate0 [oryzae_c] + 0.01 oryzae_rxn15640_oryzae_c0_oryzae_c lower bound [fraction_reaction]
   Genes: oryzae_NC_016616_1_1630498_1628540

17. Sedoheptulose-7-phosphate:D-glyceraldehyde-3-phosphate glycolaldehyde transferase, EC 2.2.1.1
   Glyceraldehyde3-phosphate0 [oryzae_c] + Sedoheptulose7-phosphate0 [oryzae_c] + 0.01 oryzae_rxn15228_oryzae_c0_oryzae_c upper bound [fraction_reaction] <=> D-Xylulose5-phosphate0 [oryzae_c] + alpha-D-Ribose 5-phosphate0 [oryzae_c] + 0.01 oryzae_rxn15228_oryzae_c0_oryzae_c lower bound [fraction_reaction]
   Genes: oryzae_NC_016616_1_1630498_1628540

18. diphosphate:beta-D-fructose-6-phosphate 1-phosphotransferase, EC 2.7.1.90
   PPi0 [oryzae_c] + beta-D-Fructose 6-phosphate0 [oryzae_c] + 0.01 oryzae_rxn15298_oryzae_c0_oryzae_c upper bound [fraction_reaction] => Phosphate0 [oryzae_c] + H+0 [oryzae_c] + beta-D-Fructose 1,6-bisphosphate0 [oryzae_c]
   Genes: oryzae_NC_016616_1_3502534_3501269

19. Ribulose Phosphate 3 Epimerase, EC 5.1.3.1
   L-ribulose-5-phosphate0 [oryzae_c] + 0.01 oryzae_rxn33862_oryzae_c0_oryzae_c upper bound [fraction_reaction] <=> L-Xylulose 5-phosphate0 [oryzae_c] + 0.01 oryzae_rxn33862_oryzae_c0_oryzae_c lower bound [fraction_reaction]
   Genes: oryzae_NC_016616_1_220543_219851

Subsystem: pentose phosphate pathway (non-oxidative branch) II